One subsystem of 163 (SBRG/bigg_models), a genome-scale metabolic model of an organism or community that the file does not name: 296 reactions and 183 genes (part 1 of 2).

reaction | equation | compartment | EC | gene rule | PMID
1,2 diacylglycerol transport via flipping (periplasm to cytoplasm, n-C12:0) | 1,2-Diacyl-sn-glycerol (didodecanoyl, n-C12:0) [periplasm] => 1,2-Diacyl-sn-glycerol (didodecanoyl, n-C12:0) [cytosol] | several | - | - | -
1,2 diacylglycerol transport via flipping (periplasm to cytoplasm, n-C14:0) | 1,2-Diacyl-sn-glycerol (ditetradecanoyl, n-C14:0) [periplasm] => 1,2-Diacyl-sn-glycerol (ditetradecanoyl, n-C14:0) [cytosol] | several | - | - | -
1,2 diacylglycerol transport via flipping (periplasm to cytoplasm, n-C14:1) | 1,2-Diacyl-sn-glycerol (ditetradec-7-enoyl, n-C14:1) [periplasm] => 1,2-Diacyl-sn-glycerol (ditetradec-7-enoyl, n-C14:1) [cytosol] | several | - | - | -
1,2 diacylglycerol transport via flipping (periplasm to cytoplasm, n-C16:0) | 1,2-Diacyl-sn-glycerol (dihexadecanoyl, n-C16:0) [periplasm] => 1,2-Diacyl-sn-glycerol (dihexadecanoyl, n-C16:0) [cytosol] | several | - | - | -
1,2 diacylglycerol transport via flipping (periplasm to cytoplasm, n-C16:1) | 1,2-Diacyl-sn-glycerol (dihexadec-9-enoyl, n-C16:1) [periplasm] => 1,2-Diacyl-sn-glycerol (dihexadec-9-enoyl, n-C16:1) [cytosol] | several | - | - | -
1,2 diacylglycerol transport via flipping (periplasm to cytoplasm, n-C18:0) | 1,2-Diacyl-sn-glycerol (dioctadecanoyl, n-C18:0) [periplasm] => 1,2-Diacyl-sn-glycerol (dioctadecanoyl, n-C18:0) [cytosol] | several | - | - | -
1,2 diacylglycerol transport via flipping (periplasm to cytoplasm, n-C18:1) | 1,2-Diacyl-sn-glycerol (dioctadec-11-enoyl, n-C18:1) [periplasm] => 1,2-Diacyl-sn-glycerol (dioctadec-11-enoyl, n-C18:1) [cytosol] | several | - | - | -
(R)-Propane-1,2-diol facilitated transport (periplasm) | (R)-Propane-1,2-diol [periplasm] <=> (R)-Propane-1,2-diol [cytosol] | several | - | - | -
(S)-Propane-1,2-diol facilitated transport (periplasm) | (S)-Propane-1,2-diol [periplasm] <=> (S)-Propane-1,2-diol [cytosol] | several | - | - | -
1,4-alpha-D-glucan transport via ABC system (periplasm) | H2O [cytosol] + 1,4-alpha-D-glucan [periplasm] + ATP [cytosol] => H+ [cytosol] + Phosphate [cytosol] + ADP [cytosol] + 1,4-alpha-D-glucan [cytosol] | several | - | SFV_4180 and SFV_4181 and SFV_4182 and SFV_4179 | -
2,3-diaminopropionate transport in via proton symport | H+ [periplasm] + 2,3-diaminopropionate [periplasm] => 2,3-diaminopropionate [cytosol] + H+ [cytosol] | several | - | - | -
2-Acyl-sn-glycero-3-phosphatidate (n-C12:0) transporter via facilitated diffusion (periplasm) | 2-dodecanoyl-sn-glycerol 3-phosphate [periplasm] => 2-dodecanoyl-sn-glycerol 3-phosphate [cytosol] | several | - | SFV_2913 | -
2-Acyl-sn-glycero-3-phosphatidate (n-C14:0) transporter via facilitated diffusion (periplasm) | 2-tetradecanoyl-sn-glycerol 3-phosphate [periplasm] => 2-tetradecanoyl-sn-glycerol 3-phosphate [cytosol] | several | - | SFV_2913 | -
2-Acyl-sn-glycero-3-phosphatidate (n-C14:1) transporter via facilitated diffusion (periplasm) | 2-tetradec-7-enoyl-sn-glycerol 3-phosphate [periplasm] => 2-tetradec-7-enoyl-sn-glycerol 3-phosphate [cytosol] | several | - | SFV_2913 | -
2-Acyl-sn-glycero-3-phosphatidate (n-C16:0) transporter via facilitated diffusion (periplasm) | 2-hexadecanoyl-sn-glycerol 3-phosphate [periplasm] => 2-hexadecanoyl-sn-glycerol 3-phosphate [cytosol] | several | - | SFV_2913 | -
2-Acyl-sn-glycero-3-phosphatidate (n-C16:1) transporter via facilitated diffusion (periplasm) | 2-hexadec-9-enoyl-sn-glycerol 3-phosphate [periplasm] => 2-hexadec-9-enoyl-sn-glycerol 3-phosphate [cytosol] | several | - | SFV_2913 | -
2-Acyl-sn-glycero-3-phosphatidate (n-C18:0) transporter via facilitated diffusion (periplasm) | 2-octadecanoyl-sn-glycerol 3-phosphate [periplasm] => 2-octadecanoyl-sn-glycerol 3-phosphate [cytosol] | several | - | SFV_2913 | -
2-Acyl-sn-glycero-3-phosphatidate (n-C18:1) transporter via facilitated diffusion (periplasm) | 2-octadec-11-enoyl-sn-glycerol 3-phosphate [periplasm] => 2-octadec-11-enoyl-sn-glycerol 3-phosphate [cytosol] | several | - | SFV_2913 | -
2-Acyl-sn-glycero-3-phosphoethanolamine (n-C12:0) transporter via facilitated diffusion (periplasm) | 2-Acyl-sn-glycero-3-phosphoethanolamine (n-C12:0) [periplasm] => 2-Acyl-sn-glycero-3-phosphoethanolamine (n-C12:0) [cytosol] | several | - | SFV_2913 | -
2-Acyl-sn-glycero-3-phosphoethanolamine (n-C14:0) transporter via facilitated diffusion (periplasm) | 2-Acyl-sn-glycero-3-phosphoethanolamine (n-C14:0) [periplasm] => 2-Acyl-sn-glycero-3-phosphoethanolamine (n-C14:0) [cytosol] | several | - | SFV_2913 | -
2-Acyl-sn-glycero-3-phosphoethanolamine (n-C14:1) transporter via facilitated diffusion (periplasm) | 2-Acyl-sn-glycero-3-phosphoethanolamine (n-C14:1) [periplasm] => 2-Acyl-sn-glycero-3-phosphoethanolamine (n-C14:1) [cytosol] | several | - | SFV_2913 | -
2-Acyl-sn-glycero-3-phosphoethanolamine (n-C16:0) transporter via facilitated diffusion (periplasm) | 2-Acyl-sn-glycero-3-phosphoethanolamine (n-C16:0) [periplasm] => 2-Acyl-sn-glycero-3-phosphoethanolamine (n-C16:0) [cytosol] | several | - | SFV_2913 | -
2-Acyl-sn-glycero-3-phosphoethanolamine (n-C16:1) transporter via facilitated diffusion (periplasm) | 2-Acyl-sn-glycero-3-phosphoethanolamine (n-C16:1) [periplasm] => 2-Acyl-sn-glycero-3-phosphoethanolamine (n-C16:1) [cytosol] | several | - | SFV_2913 | -
2-Acyl-sn-glycero-3-phosphoethanolamine (n-C18:0) transporter via facilitated diffusion (periplasm) | 2-Acyl-sn-glycero-3-phosphoethanolamine (n-C18:0) [periplasm] => 2-Acyl-sn-glycero-3-phosphoethanolamine (n-C18:0) [cytosol] | several | - | SFV_2913 | -
2-Acyl-sn-glycero-3-phosphoethanolamine (n-C18:1) transporter via facilitated diffusion (periplasm) | 2-Acyl-sn-glycero-3-phosphoethanolamine (n-C18:1) [periplasm] => 2-Acyl-sn-glycero-3-phosphoethanolamine (n-C18:1) [cytosol] | several | - | SFV_2913 | -
2-Acyl-sn-glycero-3-phosphoglycerol (n-C12:0) transporter via facilitated diffusion (periplasm) | 2-Acyl-sn-glycero-3-phosphoglycerol (n-C12:0) [periplasm] => 2-Acyl-sn-glycero-3-phosphoglycerol (n-C12:0) [cytosol] | several | - | SFV_2913 | -
2-Acyl-sn-glycero-3-phosphoglycerol (n-C14:0) transporter via facilitated diffusion (periplasm) | 2-Acyl-sn-glycero-3-phosphoglycerol (n-C14:0) [periplasm] => 2-Acyl-sn-glycero-3-phosphoglycerol (n-C14:0) [cytosol] | several | - | SFV_2913 | -
2-Acyl-sn-glycero-3-phosphoglycerol (n-C14:1) transporter via facilitated diffusion (periplasm) | 2-Acyl-sn-glycero-3-phosphoglycerol (n-C14:1) [periplasm] => 2-Acyl-sn-glycero-3-phosphoglycerol (n-C14:1) [cytosol] | several | - | SFV_2913 | -
2-Acyl-sn-glycero-3-phosphoglycerol (n-C16:0) transporter via facilitated diffusion (periplasm) | 2-Acyl-sn-glycero-3-phosphoglycerol (n-C16:0) [periplasm] => 2-Acyl-sn-glycero-3-phosphoglycerol (n-C16:0) [cytosol] | several | - | SFV_2913 | -
2-Acyl-sn-glycero-3-phosphoglycerol (n-C16:1) transporter via facilitated diffusion (periplasm) | 2-Acyl-sn-glycero-3-phosphoglycerol (n-C16:1) [periplasm] => 2-Acyl-sn-glycero-3-phosphoglycerol (n-C16:1) [cytosol] | several | - | SFV_2913 | -
2-Acyl-sn-glycero-3-phosphoglycerol (n-C18:0) transporter via facilitated diffusion (periplasm) | 2-Acyl-sn-glycero-3-phosphoglycerol (n-C18:0) [periplasm] => 2-Acyl-sn-glycero-3-phosphoglycerol (n-C18:0) [cytosol] | several | - | SFV_2913 | -
2-Acyl-sn-glycero-3-phosphoglycerol (n-C18:1) transporter via facilitated diffusion (periplasm) | 2-Acyl-sn-glycero-3-phosphoglycerol (n-C18:1) [periplasm] => 2-Acyl-sn-glycero-3-phosphoglycerol (n-C18:1) [cytosol] | several | - | SFV_2913 | -
3-hydroxypropionate transport via proton symport (periplasm) | 3-Hydroxypropanoate [cytosol] + H+ [cytosol] => H+ [periplasm] + 3-Hydroxypropanoate [periplasm] | several | - | - | -
5-Methylthio-D-ribose transport via proton symport (periplasm) | H+ [cytosol] + 5-Methylthio-D-ribose [cytosol] => H+ [periplasm] + 5-Methylthio-D-ribose [periplasm] | several | - | - | -
Acetaldehyde reversible transport (periplasm) | Acetaldehyde [periplasm] <=> Acetaldehyde [cytosol] | several | - | none (spontaneous) | -
N-Acetyl-D-glucosamine transport via PEP:Pyr PTS  (periplasm) | N-Acetyl-D-glucosamine [periplasm] + Phosphoenolpyruvate [cytosol] => N-Acetyl-D-glucosamine 6-phosphate [cytosol] + Pyruvate [cytosol] | several | - | (SFV_2469 and SFV_1121 and SFV_2467 and SFV_2468) or (SFV_0652 and SFV_2467 and SFV_2468) | -
Pyruvate reversible transport via proton symport (periplasm) | H+ [periplasm] + Pyruvate [periplasm] <=> Pyruvate [cytosol] + H+ [cytosol] | several | - | - | -
N-acetyl-D-mannosamine transport via PTS  (periplasm) | N-Acetyl-D-mannosamine [periplasm] + Phosphoenolpyruvate [cytosol] => Pyruvate [cytosol] + N-Acetyl-D-mannosamine 6-phosphate [cytosol] | several | - | SFV_1412 and SFV_1411 and SFV_1410 and SFV_2467 and SFV_2468 | -
N-acetylmuramate transport via PEP:Pyr PTS (periplasm) | Phosphoenolpyruvate [cytosol] + N-Acetylmuramate [periplasm] => N-acetylmuramate 6-phosphate [cytosol] + Pyruvate [cytosol] | several | - | SFV_2469 and SFV_2482 and SFV_2467 and SFV_2468 | -
N-acetylneuraminate proton symport (periplasm) | H+ [periplasm] + N-Acetylneuraminate [periplasm] => N-Acetylneuraminate [cytosol] + H+ [cytosol] | several | - | SFV_3249 | -
O-Acetyl-L-serine export via facilitated transport | O-Acetyl-L-serine [cytosol] => O-Acetyl-L-serine [periplasm] | several | - | SFV_2641 or SFV_1593 | -
Acetate reversible transport via proton symport (periplasm) | H+ [periplasm] + Acetate [periplasm] <=> H+ [cytosol] + Acetate [cytosol] | several | - | - | -
Na+/Acetate symport (periplasm) | Acetate [periplasm] + Sodium [periplasm] => Acetate [cytosol] + Sodium [cytosol] | several | - | SFV_4144 | -
Adenine transport via proton symport (reversible) (periplasm) | H+ [periplasm] + Adenine [periplasm] <=> Adenine [cytosol] + H+ [cytosol] | several | - | SFV_3875 or SFV_3797 | -
Adenosine transport in via proton symport (periplasm) | Adenosine [periplasm] + H+ [periplasm] => H+ [cytosol] + Adenosine [cytosol] | several | - | SFV_3023 or SFV_2450 | -
Adenosylcobalamin transport via ABC system (periplasm) | H2O [cytosol] + ATP [cytosol] + Adenosylcobalamin [periplasm] => Adenosylcobalamin [cytosol] + H+ [cytosol] + Phosphate [cytosol] + ADP [cytosol] | several | - | SFV_1512 and SFV_1514 and SFV_0143 | -
2-oxoglutarate reversible transport via symport (periplasm) | H+ [periplasm] + 2-Oxoglutarate [periplasm] <=> 2-Oxoglutarate [cytosol] + H+ [cytosol] | several | - | SFV_2650 | -
L-alanine transport via ABC system (periplasm) | H2O [cytosol] + ATP [cytosol] + L-Alanine [periplasm] => L-Alanine [cytosol] + H+ [cytosol] + Phosphate [cytosol] + ADP [cytosol] | several | - | SFV_3457 and SFV_3458 and SFV_3460 and SFV_3463 and SFV_3459 | -
ALAt2rpp | H+ [periplasm] + L-Alanine [periplasm] <=> L-Alanine [cytosol] + H+ [cytosol] | several | - | - | -
L-alanine transport in via proton symport (periplasm) | H+ [periplasm] + L-Alanine [periplasm] => L-Alanine [cytosol] + H+ [cytosol] | several | - | SFV_4279 | -
Aerobactin transport via ABC system (periplasm) | H2O [cytosol] + Aerobactin [periplasm] + ATP [cytosol] => Aerobactin [cytosol] + H+ [cytosol] + Phosphate [cytosol] + ADP [cytosol] | several | - | SFV_0138 and SFV_0136 and SFV_0137 | -
Arbutin transport via PEP:Pyr PTS (periplasm) | Arbutin [periplasm] + Phosphoenolpyruvate [cytosol] => Arbutin 6-phosphate [cytosol] + Pyruvate [cytosol] | several | - | (SFV_3785 and SFV_2467 and SFV_2468) or (SFV_2790 and SFV_2467 and SFV_2468) | -
L-ascorbate transport via PEP:Pyr PTS (periplasm) | L-Ascorbate [periplasm] + Phosphoenolpyruvate [cytosol] => Pyruvate [cytosol] + L-ascorbate-6-phosphate [cytosol] | several | - | SFV_2467 and SFV_2468 and SFV_4351 and SFV_4350 and SFV_4349 | -
L-asparagine transport via ABC system (periplasm) | L-Asparagine [periplasm] + H2O [cytosol] + ATP [cytosol] => H+ [cytosol] + Phosphate [cytosol] + ADP [cytosol] + L-Asparagine [cytosol] | several | - | - | -
Arsenite efflux via ATP hydrolysis (periplasm) | arsenite [cytosol] + H2O [cytosol] + ATP [cytosol] => arsenite [periplasm] + ADP [cytosol] + Phosphate [cytosol] + H+ [cytosol] | several | 3.6.3.16 | SFV_3514 | -
L-aspartate transport via ABC system (periplasm) | H2O [cytosol] + L-Aspartate [periplasm] + ATP [cytosol] => L-Aspartate [cytosol] + Phosphate [cytosol] + ADP [cytosol] + H+ [cytosol] | several | 3.6.3.21 | SFV_0671 and SFV_0672 and SFV_0673 and SFV_0674 | -
ASPt2rpp | H+ [periplasm] + L-Aspartate [periplasm] <=> L-Aspartate [cytosol] + H+ [cytosol] | several | - | - | -
Aspartate transport via proton symport (2 H) (periplasm) | L-Aspartate [periplasm] + 2 H+ [periplasm] => 2 H+ [cytosol] + L-Aspartate [cytosol] | several | - | SFV_3560 | -
L-asparate transport via proton symport (3 H) (periplasm) | 3 H+ [periplasm] + L-Aspartate [periplasm] => 3 H+ [cytosol] + L-Aspartate [cytosol] | several | - | SFV_4294 or SFV_4107 | -
L-aspartate transport in via proton symport (periplasm) | L-Aspartate [periplasm] + H+ [periplasm] => L-Aspartate [cytosol] + H+ [cytosol] | several | - | SFV_4134 | -
Beta-alanine transport in via proton symport (periplasm) | H+ [periplasm] + beta-Alanine [periplasm] => H+ [cytosol] + beta-Alanine [cytosol] | several | - | SFV_4279 | -
Biotin transport via proton symport (periplasm) | H+ [periplasm] + Biotin [periplasm] => H+ [cytosol] + Biotin [cytosol] | several | - | - | -
Butanesulfonate transport via ABC system (periplasm) | butanesulfonate [periplasm] + H2O [cytosol] + ATP [cytosol] => butanesulfonate [cytosol] + Phosphate [cytosol] + ADP [cytosol] + H+ [cytosol] | several | - | (SFV_0940 and SFV_0935 and ssuC) or (SFV_0329 and SFV_0330 and SFV_0331) | -
Cobinamide transport via ABC system (uptake, periplasm) | Cobinamide [periplasm] + H2O [cytosol] + ATP [cytosol] => Cobinamide [cytosol] + H+ [cytosol] + ADP [cytosol] + Phosphate [cytosol] | several | 3.6.3.33 | SFV_1512 and SFV_1514 and SFV_0143 | -
Cob(1)alamin transport via ABC system (periplasm) | H2O [cytosol] + Cob(I)alamin [periplasm] + ATP [cytosol] => Cob(I)alamin [cytosol] + ADP [cytosol] + Phosphate [cytosol] + H+ [cytosol] | several | 3.6.3.33 | SFV_1512 and SFV_1514 and SFV_0143 | -
Choline transport via ABC system (periplasm) | H2O [cytosol] + Choline [periplasm] + ATP [cytosol] => Choline [cytosol] + H+ [cytosol] + Phosphate [cytosol] + ADP [cytosol] | several | - | SFV_2204 and SFV_2205 and SFV_2206 and SFV_2207 | -
Choline transport via proton symport (periplasm) | H+ [periplasm] + Choline [periplasm] => H+ [cytosol] + Choline [cytosol] | several | - | SFV_0325 | -
Chitobiose transport via PEP:Pyr PTS (periplasm) | Phosphoenolpyruvate [cytosol] + N,N'-diacetylchitobiose [periplasm] => diacetylchitobiose-6-phosphate [cytosol] + Pyruvate [cytosol] | several | - | SFV_2468 | -
CO2 transporter via diffusion (periplasm) | CO2 [periplasm] <=> CO2 [cytosol] | several | - | none (spontaneous) | -
Coprogen transport via ABC system (periplasm) | H2O [cytosol] + coprogen [periplasm] + ATP [cytosol] => H+ [cytosol] + coprogen [cytosol] + Phosphate [cytosol] + ADP [cytosol] | several | - | SFV_0138 and SFV_0136 and SFV_0137 | -
L-carnitine transport via ABC system (periplasm) | L-Carnitine [periplasm] + ATP [cytosol] + H2O [cytosol] => L-Carnitine [cytosol] + H+ [cytosol] + Phosphate [cytosol] + ADP [cytosol] | several | - | SFV_2826 and SFV_2825 and SFV_2824 | -
L-carnitine outward transport (H+ antiport) | H+ [periplasm] + L-Carnitine [periplasm] <=> L-Carnitine [cytosol] + H+ [cytosol] | several | - | SFV_4119 | -
Carnitine/butyrobetaine antiporter (periplasm) | gamma-butyrobetaine [cytosol] + L-Carnitine [periplasm] => L-Carnitine [cytosol] + gamma-butyrobetaine [periplasm] | several | - | SFV_0034 | -
Crotonobetaine transport via ABC system (periplasm) | crotonobetaine [periplasm] + H2O [cytosol] + ATP [cytosol] => Phosphate [cytosol] + H+ [cytosol] + crotonobetaine [cytosol] + ADP [cytosol] | several | - | SFV_2826 and SFV_2825 and SFV_2824 | -
Cronobetaine outward transport (H+ antiport) | H+ [periplasm] + crotonobetaine [periplasm] <=> crotonobetaine [cytosol] + H+ [cytosol] | several | - | SFV_4119 | -
D-cysteine uptake via ABC system (periplasm) | H2O [cytosol] + D-Cysteine [periplasm] + ATP [cytosol] => H+ [cytosol] + Phosphate [cytosol] + ADP [cytosol] + D-Cysteine [cytosol] | several | - | - | -
Cytidine transport in via proton symport (periplasm) | H+ [periplasm] + Cytidine [periplasm] => Cytidine [cytosol] + H+ [cytosol] | several | - | SFV_2450 or SFV_3023 | -
D-LACt2pp | D-Lactate [periplasm] + H+ [periplasm] <=> D-Lactate [cytosol] + H+ [cytosol] | several | - | SFV_3030 | -
Deoxyadenosine transport in via proton symport (periplasm) | H+ [periplasm] + Deoxyadenosine [periplasm] => Deoxyadenosine [cytosol] + H+ [cytosol] | several | - | SFV_3023 or SFV_2450 | -
D-alanine transport in via proton symport (periplasm) | H+ [periplasm] + D-Alanine [periplasm] => D-Alanine [cytosol] + H+ [cytosol] | several | - | SFV_4279 | -
M-diaminopimelic acid ABC transport (periplasm) | H2O [cytosol] + meso-2,6-Diaminoheptanedioate [periplasm] + ATP [cytosol] => meso-2,6-Diaminoheptanedioate [cytosol] + Phosphate [cytosol] + H+ [cytosol] + ADP [cytosol] | several | - | - | -
Deoxycytidine transport in via proton symport (periplasm) | H+ [periplasm] + Deoxycytidine [periplasm] => H+ [cytosol] + Deoxycytidine [cytosol] | several | - | SFV_2450 or SFV_3023 | -
2-dehydro-3-deoxy-D-gluconate transport via proton symport, reversible (periplasm) | 2-Dehydro-3-deoxy-D-gluconate [periplasm] + H+ [periplasm] <=> 2-Dehydro-3-deoxy-D-gluconate [cytosol] + H+ [cytosol] | several | - | SFV_3586 | -
Deoxyguanosine transport in via proton symport (periplasm) | Deoxyguanosine [periplasm] + H+ [periplasm] => Deoxyguanosine [cytosol] + H+ [cytosol] | several | - | SFV_3023 | -
Dihydroxyacetone transport via facilitated diffusion (periplasm) | Dihydroxyacetone [periplasm] <=> Dihydroxyacetone [cytosol] | several | - | - | -
Deoxyinosine transport in via proton symport (periplasm) | H+ [periplasm] + Deoxyinosine [periplasm] => H+ [cytosol] + Deoxyinosine [cytosol] | several | - | SFV_3023 | -
Dimethyl sulfoxide transport via diffusion (periplasm) | Dimethyl sulfoxide [periplasm] <=> Dimethyl sulfoxide [cytosol] | several | - | none (spontaneous) | -
D-serine transport in via proton symport (periplasm) | H+ [periplasm] + D-Serine [periplasm] => D-Serine [cytosol] + H+ [cytosol] | several | - | SFV_4279 | -
Deoxyuridine transport in via proton symport (periplasm) | H+ [periplasm] + Deoxyuridine [periplasm] => Deoxyuridine [cytosol] + H+ [cytosol] | several | - | SFV_3023 or SFV_2450 | -
Ethanolamine transport in via proton symport | H+ [periplasm] + Ethanolamine [periplasm] => Ethanolamine [cytosol] + H+ [cytosol] | several | - | - | -
Ethanesulfonate transport via ABC system (periplasm) | ethanesulfonate [periplasm] + H2O [cytosol] + ATP [cytosol] => ethanesulfonate [cytosol] + H+ [cytosol] + Phosphate [cytosol] + ADP [cytosol] | several | - | SFV_0940 and SFV_0935 and ssuC | -
Ethanol reversible transport via diffusion (periplasm) | Ethanol [periplasm] <=> Ethanol [cytosol] | several | - | none (spontaneous) | -
Fructose-6-phosphate transport via phosphate antiport (periplasm) | 2 Phosphate [cytosol] + D-Fructose 6-phosphate [periplasm] => D-Fructose 6-phosphate [cytosol] + 2 Phosphate [periplasm] | several | - | SFV_3843 | -
Formaldehyde transport via diffusion (periplasm) | Formaldehyde [periplasm] <=> Formaldehyde [cytosol] | several | - | none (spontaneous) | -
Enterochelin transport (secretion) | Enterochelin [cytosol] + H+ [periplasm] => H+ [cytosol] + Enterochelin [periplasm] | several | - | SFV_0539 | -
Fructoselysine transport via proton symport (periplasm) | H+ [periplasm] + fructoselysine [periplasm] => fructoselysine [cytosol] + H+ [cytosol] | several | - | frlA | -
D-fructuronate transport via proton symport, reversible (periplasm) | H+ [periplasm] + D-Fructuronate [periplasm] <=> H+ [cytosol] + D-Fructuronate [cytosol] | several | - | SFV_4205 | -
Fructose transport via PEP:Pyr PTS (f6p generating) (periplasm) | Phosphoenolpyruvate [cytosol] + D-Fructose [periplasm] => Pyruvate [cytosol] + D-Fructose 6-phosphate [cytosol] | several | - | SFV_1412 and SFV_1411 and SFV_1410 and SFV_2467 and SFV_2468 | -
D-fructose transport via PEP:Pyr PTS (periplasm) | Phosphoenolpyruvate [cytosol] + D-Fructose [periplasm] => Pyruvate [cytosol] + D-Fructose 1-phosphate [cytosol] | several | - | SFV_2242 and SFV_2244 and SFV_2467 and SFV_2468 | -
L-fucose transport via proton symport (periplasm) | L-Fucose [periplasm] + H+ [periplasm] <=> L-Fucose [cytosol] + H+ [cytosol] | several | - | SFV_2880 | -
Fumarate transport via proton symport (2 H) (periplasm) | 2 H+ [periplasm] + Fumarate [periplasm] => 2 H+ [cytosol] + Fumarate [cytosol] | several | - | SFV_3560 | -
Fumarate transport via proton symport (3 H) (periplasm) | 3 H+ [periplasm] + Fumarate [periplasm] => Fumarate [cytosol] + 3 H+ [cytosol] | several | - | SFV_4294 or SFV_4107 or SFV_0704 | -
Glucose-6-phosphate transport via phosphate antiport (periplasm) | D-Glucose 6-phosphate [periplasm] + 2 Phosphate [cytosol] => 2 Phosphate [periplasm] + D-Glucose 6-phosphate [cytosol] | several | - | SFV_3843 | -
L-galactonate transport via proton symport (periplasm) | L-Galactonate [periplasm] + H+ [periplasm] => L-Galactonate [cytosol] + H+ [cytosol] | several | - | SFV_4387 | -
D-galactonate transport via proton symport (periplasm) | H+ [periplasm] + D-Galactonate [periplasm] => D-Galactonate [cytosol] + H+ [cytosol] | several | - | SFV_3820 | -
D-galactarte transport via proton symport, reversible (periplasm) | H+ [periplasm] + D-Galactarate [periplasm] <=> H+ [cytosol] + D-Galactarate [cytosol] | several | - | SFV_2668 or SFV_3167 | -
D-galacturonate transport via proton symport, reversible (periplasm) | H+ [periplasm] + D-Galacturonate [periplasm] <=> H+ [cytosol] + D-Galacturonate [cytosol] | several | - | SFV_3134 | -
D-galactose transport via ABC system (periplasm) | H2O [cytosol] + D-Galactose [periplasm] + ATP [cytosol] => H+ [cytosol] + D-Galactose [cytosol] + Phosphate [cytosol] + ADP [cytosol] | several | 3.6.3.17 | SFV_2224 and SFV_2225 and SFV_2223 | -
D-galactose transport in via proton symport (periplasm) | D-Galactose [periplasm] + H+ [periplasm] => H+ [cytosol] + D-Galactose [cytosol] | several | - | SFV_2997 | -
D-Glucosamine 6-phosphate transport via phosphate antiport (periplasm) | D-Glucosamine 6-phosphate [periplasm] + 2 Phosphate [cytosol] => D-Glucosamine 6-phosphate [cytosol] + 2 Phosphate [periplasm] | several | - | SFV_3843 | -
L-leucine reversible transport via proton symport (periplasm) | L-Leucine [periplasm] + H+ [periplasm] <=> L-Leucine [cytosol] + H+ [cytosol] | several | - | SFV_0366 | -
D-glucosamine transport via PEP:Pyr PTS (periplasm) | Phosphoenolpyruvate [cytosol] + D-Glucosamine [periplasm] => D-Glucosamine 6-phosphate [cytosol] + Pyruvate [cytosol] | several | - | SFV_1412 and SFV_1411 and SFV_1410 and SFV_2467 and SFV_2468 | -
D-gluconate transport via proton symport, reversible (periplasm) | H+ [periplasm] + D-Gluconate [periplasm] <=> D-Gluconate [cytosol] + H+ [cytosol] | several | - | SFV_4205 or SFV_3423 | -
D-glucarate transport via proton symport, reversible (periplasm) | H+ [periplasm] + D-Glucarate [periplasm] <=> D-Glucarate [cytosol] + H+ [cytosol] | several | - | SFV_3167 or SFV_2668 | -
D-glucuronate transport via proton symport, reversible (periplasm) | D-Glucuronate [periplasm] + H+ [periplasm] <=> D-Glucuronate [cytosol] + H+ [cytosol] | several | - | SFV_3586 or SFV_3134 | -
D-glucose transport via ABC system (periplasm) | D-Glucose [periplasm] + ATP [cytosol] + H2O [cytosol] => D-Glucose [cytosol] + H+ [cytosol] + Phosphate [cytosol] + ADP [cytosol] | several | 3.6.3.17 | SFV_2224 and SFV_2225 and SFV_2223 | -
D-glucose transport via PEP:Pyr PTS (periplasm) | D-Glucose [periplasm] + Phosphoenolpyruvate [cytosol] => D-Glucose 6-phosphate [cytosol] + Pyruvate [cytosol] | several | - | (SFV_2469 and SFV_1638 and SFV_2467 and SFV_2468) or (SFV_2469 and SFV_1121 and SFV_2467 and SFV_2468) or (SFV_1412 and SFV_1411 and SFV_1410 and SFV_2467 and SFV_2468) | -
D-glucose transport in via proton symport (periplasm) | D-Glucose [periplasm] + H+ [periplasm] => H+ [cytosol] + D-Glucose [cytosol] | several | - | SFV_2997 | -
L-glutamine transport via ABC system (periplasm) | L-Glutamine [periplasm] + H2O [cytosol] + ATP [cytosol] => L-Glutamine [cytosol] + Phosphate [cytosol] + ADP [cytosol] + H+ [cytosol] | several | 3.6.3.21 | SFV_0795 and SFV_0794 and SFV_0793 | -
L-glutamate transport via ABC system (periplasm) | H2O [cytosol] + L-Glutamate [periplasm] + ATP [cytosol] => L-Glutamate [cytosol] + ADP [cytosol] + H+ [cytosol] + Phosphate [cytosol] | several | 3.6.3.21 | SFV_0671 and SFV_0672 and SFV_0673 and SFV_0674 | -
4-aminobutyrate/glutamate antiport (periplasm) | 4-Aminobutanoate [cytosol] + L-Glutamate [periplasm] <=> L-Glutamate [cytosol] + 4-Aminobutanoate [periplasm] | several | - | SFV_1731 | -
4-aminobutyrate transport in via proton symport (periplasm) | H+ [periplasm] + 4-Aminobutanoate [periplasm] => 4-Aminobutanoate [cytosol] + H+ [cytosol] | several | - | SFV_2840 | -
L-glutamate transport via proton symport, reversible (periplasm) | L-Glutamate [periplasm] + H+ [periplasm] <=> L-Glutamate [cytosol] + H+ [cytosol] | several | - | SFV_4134 | -
Na+/glutamate symport (periplasm) | Sodium [periplasm] + L-Glutamate [periplasm] => L-Glutamate [cytosol] + Sodium [cytosol] | several | - | SFV_3876 | -
Glyceraldehyde facilitated diffusion (periplasm) | D-Glyceraldehyde [periplasm] <=> D-Glyceraldehyde [cytosol] | several | - | SFV_3998 | -
Glycine betaine transport via ABC system (periplasm) | Glycine betaine [periplasm] + H2O [cytosol] + ATP [cytosol] => Glycine betaine [cytosol] + Phosphate [cytosol] + ADP [cytosol] + H+ [cytosol] | several | - | SFV_2204 and SFV_2205 and SFV_2206 and SFV_2207 | -
Glycine betaine transport via proton symport (periplasm) | H+ [periplasm] + Glycine betaine [periplasm] => Glycine betaine [cytosol] + H+ [cytosol] | several | - | SFV_4119 | -
Glycerol-3-phosphate : phosphate antiporter (periplasm) | Phosphate [cytosol] + Glycerol 3-phosphate [periplasm] => Glycerol 3-phosphate [cytosol] + Phosphate [periplasm] | several | - | SFV_2312 | -
D-glycerate transport via proton symport, reversible (periplasm) | (R)-Glycerate [periplasm] + H+ [periplasm] <=> H+ [cytosol] + (R)-Glycerate [cytosol] | several | - | SFV_2668 or SFV_3167 | -
Glycolate transport via proton symport, reversible (periplasm) | H+ [periplasm] + Glycolate [periplasm] <=> Glycolate [cytosol] + H+ [cytosol] | several | - | SFV_3030 | -
Glycolate transport via sodium symport (periplasm) | Sodium [periplasm] + Glycolate [periplasm] => Glycolate [cytosol] + Sodium [cytosol] | several | - | SFV_4144 | -
Glycerol transport via channel (periplasm) | Glycerol [cytosol] <=> Glycerol [periplasm] | several | - | SFV_3998 (can also be spontaneous) | -
Glycine transport in via proton symport (periplasm) | H+ [periplasm] + Glycine [periplasm] => H+ [cytosol] + Glycine [cytosol] | several | - | SFV_4279 | -
GLYt2rpp | Glycine [periplasm] + H+ [periplasm] <=> Glycine [cytosol] + H+ [cytosol] | several | - | - | -
Guanosine transport in via proton symport (periplasm) | H+ [periplasm] + Guanosine [periplasm] => Guanosine [cytosol] + H+ [cytosol] | several | - | SFV_3023 | -
Guanine transport in via proton symport (periplasm) | Guanine [periplasm] + H+ [periplasm] => Guanine [cytosol] + H+ [cytosol] | several | - | SFV_3875 | -
Guanine transport via diffusion (periplasm) | Guanine [periplasm] <=> Guanine [cytosol] | several | - | - | -
H2O transport via diffusion (periplasm) | H2O [periplasm] <=> H2O [cytosol] | several | - | SFV_0863 (can also be spontaneous) | -
H2s transport (periplasm) | Hydrogen sulfide [cytosol] => Hydrogen sulfide [periplasm] | several | - | none (spontaneous) | -
Hydrogen transport diffusion (periplasm) | H2 [periplasm] <=> H2 [cytosol] | several | - | none (spontaneous) | -
L-histidine transport via ABC system (periplasm) | H2O [cytosol] + L-Histidine [periplasm] + ATP [cytosol] => L-Histidine [cytosol] + Phosphate [cytosol] + H+ [cytosol] + ADP [cytosol] | several | 3.6.3.21 | SFV_2376 and SFV_2374 and SFV_2373 and SFV_2375 | -
L-histidine reversible transport via proton symport (periplasm) | H+ [periplasm] + L-Histidine [periplasm] <=> H+ [cytosol] + L-Histidine [cytosol] | several | - | SFV_0103 | -
L-homoserineserine efflux via proton symport | H+ [periplasm] + L-Homoserine [cytosol] => H+ [cytosol] + L-Homoserine [periplasm] | several | - | SFV_0797 or SFV_3674 | -
Hypoxanthine transport (periplasm) | Hypoxanthine [periplasm] <=> Hypoxanthine [cytosol] | several | - | - | -
L-isoleucine transport via ABC system (periplasm) | H2O [cytosol] + L-Isoleucine [periplasm] + ATP [cytosol] => L-Isoleucine [cytosol] + ADP [cytosol] + Phosphate [cytosol] + H+ [cytosol] | several | - | SFV_3457 and SFV_3458 and SFV_3460 and SFV_3463 and SFV_3459 | -
L-isoleucine reversible transport via proton symport (periplasm) | L-Isoleucine [periplasm] + H+ [periplasm] <=> L-Isoleucine [cytosol] + H+ [cytosol] | several | - | SFV_0366 | -
Indole transport via proton symport, reversible (periplasm) | H+ [periplasm] + Indole [periplasm] <=> H+ [cytosol] + Indole [cytosol] | several | - | SFV_3191 | -
Na+/myo-inositol symporter (periplasm) | Sodium [periplasm] + myo-Inositol [periplasm] => Sodium [cytosol] + myo-Inositol [cytosol] | several | - | SFV_3831 | -
Inosine transport in via proton symport (periplasm) | H+ [periplasm] + Inosine [periplasm] => Inosine [cytosol] + H+ [cytosol] | several | - | SFV_3023 | -
Isethionate transport via ABC system (periplasm) | H2O [cytosol] + Isethionic acid [periplasm] + ATP [cytosol] => Isethionic acid [cytosol] + H+ [cytosol] + Phosphate [cytosol] + ADP [cytosol] | several | - | (SFV_0329 and SFV_0330 and SFV_0331) or (SFV_0940 and SFV_0935 and ssuC) | -
KDO(2)-lipid IV A transport via ABC system (periplasm) | H2O [cytosol] + KDO(2)-lipid IV(A) [cytosol] + ATP [cytosol] => Phosphate [cytosol] + H+ [cytosol] + KDO(2)-lipid IV(A) [periplasm] + ADP [cytosol] | several | - | SFV_0915 | -
L-LACt2rpp | H+ [periplasm] + L-Lactate [periplasm] <=> L-Lactate [cytosol] + H+ [cytosol] | several | - | SFV_3030 | -
L-alanyl-D-glutamate transport in via proton symport (periplasm) | H+ [periplasm] + L-alanine-D-glutamate [periplasm] => H+ [cytosol] + L-alanine-D-glutamate [cytosol] | several | - | SFV_1651 or dtpB or SFV_0626 | -
L-alanyl-L-glutamate transport in via proton symport (periplasm) | H+ [periplasm] + L-alanine-L-glutamate [periplasm] => L-alanine-L-glutamate [cytosol] + H+ [cytosol] | several | - | SFV_1651 or dtpB or SFV_0626 | -
Lactose transport via proton aniport (periplasm) | H+ [periplasm] + Lactose [cytosol] => Lactose [periplasm] + H+ [cytosol] | several | - | SFV_2245 or setA or SFV_1588 | -

Subsystem: Transport, Inner Membrane